E_coli_E2348_69 (behzadk/ParaGEM): Transport, extracellular
Organism: an organism or community that the file does not name
73 reactions and 60 genes.
The model file names no subsystems; reactions are grouped by the subsystem or pathway that their identifiers have in BiGG, VMH, KEGG or MetaCyc, so a group may be only a fragment of its pathway.

1. 4 aminobutyrate reversible transport in via proton symport (ABUTt2r)
   4-Aminobutanoate [extracellular space] + H+ [extracellular space] ⇌ 4-Aminobutanoate [cytosol] + H+ [cytosol]
   Genes: CAS10474_1

2. Acetoacetate transport via proton symport (ACACt2)
   Acetoacetate [extracellular space] + H+ [extracellular space] ⇌ Acetoacetate [cytosol] + H+ [cytosol]
   Genes: CAS09916_1

3. Acetaldehyde reversible transport (ACALDt)
   Acetaldehyde [extracellular space] ⇌ Acetaldehyde [cytosol]
   Genes: none (spontaneous)

4. N-acetyl-D-mannosamine transport via PTS (ACMANApts)
   Phosphoenolpyruvate [cytosol] + N-Acetyl-D-mannosamine [extracellular space] → N-Acetyl-D-mannosamine 6-phosphate [cytosol] + Pyruvate [cytosol]
   Genes: CAS09489_1 and CAS09490_1 and CAS09491_1 and CAS10149_1 and CAS10150_1

5. N-acetylneuraminate proton symport (ACNAMt2)
   N-Acetylneuraminate [extracellular space] + H+ [extracellular space] → N-Acetylneuraminate [cytosol] + H+ [cytosol]
   Genes: CAS11044_1

6. Adenine transport in via proton symport (ADEt2)
   Adenine [extracellular space] + H+ [extracellular space] → Adenine [cytosol] + H+ [cytosol]
   Genes: CAS11466_1

7. 2 oxoglutarate reversible transport via symport (AKGt2r)
   2-Oxoglutarate [extracellular space] + H+ [extracellular space] ⇌ 2-Oxoglutarate [cytosol] + H+ [cytosol]
   Genes: CAS10412_1 or CAS11923_1

8. L alanine reversible transport via proton symport (ALAt2r)
   L-Alanine [extracellular space] + H+ [extracellular space] ⇌ L-Alanine [cytosol] + H+ [cytosol]
   Genes: CAS07555_1 or CAS12087_1

9. ARGtiDF (ARGt5r)
   L-Arginine [extracellular space] ⇌ L-Arginine [cytosol]
   Genes: CAS07969_1

10. Aspartate transport via proton symport (2 H) (ASPt2_2)
   L-Aspartate [extracellular space] + 2 H+ [extracellular space] → L-Aspartate [cytosol] + 2 H+ [cytosol]
   Genes: CAS11318_1

11. L-asparate transport via proton symport (3 H) (ASPt2_3)
   L-Aspartate [extracellular space] + 3 H+ [extracellular space] → L-Aspartate [cytosol] + 3 H+ [cytosol]
   Genes: CAS11998_1 or CAS12012_1

12. Butyrate transport via proton symport, reversible (BUTt2r)
   Butyrate (n-C4:0) [extracellular space] + H+ [extracellular space] ⇌ Butyrate (n-C4:0) [cytosol] + H+ [cytosol]
   Genes: CAS09916_1

13. Benzoate transport (diffusion) (BZt)
   Benzoate [extracellular space] ⇌ Benzoate [cytosol]
   Genes: none (spontaneous)

14. Lysine/Cadaverine antiporter (CADVt)
   1,5-Diaminopentane [cytosol] + H+ [extracellular space] + L-Lysine [extracellular space] → H+ [cytosol] + L-Lysine [cytosol] + 1,5-Diaminopentane [extracellular space]
   Genes: CAS12007_1

15. LYStiDF (LYSt5r)
   L-Lysine [extracellular space] ⇌ L-Lysine [cytosol]
   Genes: CAS07969_1

16. Choline transport via proton symport (CHLt2)
   Choline [extracellular space] + H+ [extracellular space] ⇌ Choline [cytosol] + H+ [cytosol]
   Genes: CAS07824_1

17. CO2 transporter via diffusion (CO2t)
   CO2 [extracellular space] ⇌ CO2 [cytosol]
   Genes: none (spontaneous)

18. Carnitine/butyrobetaine antiporter (CRNt7)
   Gamma-butyrobetaine [cytosol] + L-Carnitine [extracellular space] → L-Carnitine [cytosol] + Gamma-butyrobetaine [extracellular space]
   Genes: CAS07589_1

19. Deoxyadenosine transport in via proton symport (DADNt2)
   Deoxyadenosine [extracellular space] + H+ [extracellular space] → Deoxyadenosine [cytosol] + H+ [cytosol]
   Genes: CAS09858_1 or CAS10133_1 or CAS10765_1

20. Deoxycytidine transport in via proton symport (DCYTt2)
   Deoxycytidine [extracellular space] + H+ [extracellular space] → Deoxycytidine [cytosol] + H+ [cytosol]
   Genes: CAS09855_1 or CAS09858_1 or CAS10133_1 or CAS10765_1

21. Deoxyguanosine transport in via proton symport (DGSNt2)
   Deoxyguanosine [extracellular space] + H+ [extracellular space] → Deoxyguanosine [cytosol] + H+ [cytosol]
   Genes: CAS10765_1

22. Deoxyinosine transport in via proton symport (DINSt2)
   Deoxyinosine [extracellular space] + H+ [extracellular space] → Deoxyinosine [cytosol] + H+ [cytosol]
   Genes: CAS10765_1

23. D lactate transport via proton symport (D_LACt2)
   H+ [extracellular space] + D-Lactate [extracellular space] ⇌ H+ [cytosol] + D-Lactate [cytosol]
   Genes: CAS10802_1 or CAS11400_1

24. Deoxyuridine transport in via proton symport (DURIt2)
   Deoxyuridine [extracellular space] + H+ [extracellular space] → Deoxyuridine [cytosol] + H+ [cytosol]
   Genes: CAS09858_1 or CAS10133_1 or CAS10765_1

25. Ethanolamine transport via diffusion  extracellular (ETHAt)
   Ethanolamine [extracellular space] ⇌ Ethanolamine [cytosol]

26. Formate transport via diffusion (FORt)
   Formate [extracellular space] ⇌ Formate [cytosol]
   Genes: CAS08445_1

27. Fructose transport via PEP:Pyr PTS (f6p generating) (FRUpts2)
   Phosphoenolpyruvate [cytosol] + D-Fructose [extracellular space] → D-Fructose 6-phosphate [cytosol] + Pyruvate [cytosol]
   Genes: CAS09489_1 and CAS09490_1 and CAS09491_1 and CAS10149_1 and CAS10150_1

28. L-fucose transport via proton symport (FUCt)
   L-Fucose [extracellular space] + H+ [extracellular space] ⇌ L-Fucose [cytosol] + H+ [cytosol]
   Genes: CAS10616_1

29. Fumarate transport via proton symport (2 H) (FUMt2_2)
   Fumarate [extracellular space] + 2 H+ [extracellular space] → Fumarate [cytosol] + 2 H+ [cytosol]
   Genes: CAS11318_1

30. Fumarate transport via proton symport (3 H) (FUMt2_3)
   Fumarate [extracellular space] + 3 H+ [extracellular space] → Fumarate [cytosol] + 3 H+ [cytosol]
   Genes: CAS08070_1 or CAS11998_1 or CAS12012_1

31. D-glucose transport in via proton symport (GLCt2)
   D-Glucose [extracellular space] + H+ [extracellular space] → D-Glucose [cytosol] + H+ [cytosol]
   Genes: CAS10744_1

32. Glyceraldehyde facilitated diffusion (GLYALDt)
   D-Glyceraldehyde [extracellular space] ⇌ D-Glyceraldehyde [cytosol]
   Genes: CAS11779_1

33. Glycolate transport via proton symport, reversible (GLYCLTt2r)
   Glycolate [extracellular space] + H+ [extracellular space] ⇌ Glycolate [cytosol] + H+ [cytosol]
   Genes: CAS10802_1 or CAS11400_1

34. Glycerol transport via channel (GLYCt)
   Glycerol [cytosol] ⇌ Glycerol [extracellular space]
   Genes: CAS11779_1

35. Glycine reversible transport via proton symport (GLYt2r)
   Glycine [extracellular space] + H+ [extracellular space] ⇌ Glycine [cytosol] + H+ [cytosol]
   Genes: CAS07555_1 or CAS12087_1

36. Guanosine transport in via proton symport (GSNt2)
   Guanosine [extracellular space] + H+ [extracellular space] → Guanosine [cytosol] + H+ [cytosol]
   Genes: CAS10765_1

37. Guanine reversible transport via proton symport (GUAt2r)
   Guanine [extracellular space] + H+ [extracellular space] → Guanine [cytosol] + H+ [cytosol]
   Genes: CAS11466_1

38. H2O transport via diffusion (H2Ot)
   H2O [extracellular space] ⇌ H2O [cytosol]
   Genes: CAS08420_1 (can also be spontaneous)

39. H2St
   Hydrogen sulfide [extracellular space] ⇌ Hydrogen sulfide [cytosol]
   Genes: none (spontaneous)

40. L-idonate transport via proton symport, reversible (IDONt2r), EC 3.6.3
   H+ [extracellular space] + L-Idonate [extracellular space] ⇌ H+ [cytosol] + L-Idonate [cytosol]

41. Indole transport via proton symport, reversible (INDOLEt2r)
   H+ [extracellular space] + Indole [extracellular space] ⇌ H+ [cytosol] + Indole [cytosol]
   Genes: CAS10990_1

42. Potassium reversible transport  via proton symport (Kt2r)
   H+ [extracellular space] + Potassium [extracellular space] → H+ [cytosol] + Potassium [cytosol]
   Genes: CAS11709_1

43. Lactose transport via proton symport (LCTSt)
   H+ [extracellular space] + Lactose [extracellular space] ⇌ H+ [cytosol] + Lactose [cytosol]
   Genes: CAS07846_1

44. L lactate reversible transport via proton symport (L_LACt2r)
   H+ [extracellular space] + L-Lactate [extracellular space] ⇌ H+ [cytosol] + L-Lactate [cytosol]
   Genes: CAS10802_1 or CAS11400_1

45. L lysine reversible transport via proton symport (LYSt2r)
   H+ [extracellular space] + L-Lysine [extracellular space] → H+ [cytosol] + L-Lysine [cytosol]
   Genes: CAS09850_1

46. Malate transport via proton symport (2 H) (MALt2_2)
   2 H+ [extracellular space] + L-Malate [extracellular space] → 2 H+ [cytosol] + L-Malate [cytosol]
   Genes: CAS11318_1

47. Malate transport via proton symport (3 H) (MALt2_3)
   3 H+ [extracellular space] + L-Malate [extracellular space] → 3 H+ [cytosol] + L-Malate [cytosol]
   Genes: CAS11998_1 or CAS12012_1

48. Maltopentaose transport via ABC system (MALTPTabc)
   ATP [cytosol] + H2O [cytosol] + Maltopentaose [extracellular space] → ADP [cytosol] + H+ [cytosol] + Maltopentaose [cytosol] + Phosphate [cytosol]
   Genes: CAS11895_1 and CAS11896_1 and CAS11897_1 and CAS11898_1 and CAS11899_1

49. Maltotetraose transport via ABC system (MALTTTRabc), EC 3.6.3
   ATP [cytosol] + H2O [cytosol] + Maltotetraose [extracellular space] → ADP [cytosol] + H+ [cytosol] + Maltotetraose [cytosol] + Phosphate [cytosol]
   Genes: CAS11895_1 and CAS11896_1 and CAS11897_1 and CAS11898_1 and CAS11899_1

50. Mannose-6-phosphate transport via phosphate antiport (MAN6Pt6_2)
   2 Phosphate [cytosol] + D-Mannose 6-phosphate [extracellular space] → D-Mannose 6-phosphate [cytosol] + 2 Phosphate [extracellular space]
   Genes: CAS11529_1

51. Sodium proton antiporter  HNA is 11 (NAt3_1)
   Sodium [cytosol] + H+ [extracellular space] → H+ [cytosol] + Sodium [extracellular space]
   Genes: CAS08858_1 or CAS08888_1 or CAS11937_1

52. Sodium proton antiporter (H:NA is 1.5) (NAt3_15)
   2 Sodium [cytosol] + 3 H+ [extracellular space] → 3 H+ [cytosol] + 2 Sodium [extracellular space]
   Genes: CAS08853_1

53. Ammonia reversible transport (NH4t)
   Ammonium [extracellular space] ⇌ Ammonium [cytosol]
   Genes: CAS07934_1 (can also be spontaneous)

54. NMN permease (NMNP)
   NMN [extracellular space] → NMN [cytosol]
   Genes: CAS08176_1

55. O2 transport  diffusion (O2t)
   O2 [extracellular space] ⇌ O2 [cytosol]
   Genes: none (spontaneous)

56. Phosphate reversible transport via symport (PIt2r)
   H+ [extracellular space] + Phosphate [extracellular space] ⇌ H+ [cytosol] + Phosphate [cytosol]
   Genes: CAS10822_1 or CAS11278_1

57. Pantothenate sodium symporter (PNTOt4)
   Sodium [extracellular space] + (R)-Pantothenate [extracellular space] ⇌ Sodium [cytosol] + (R)-Pantothenate [cytosol]
   Genes: CAS11076_1

58. L proline reversible transport via proton symport (PROt2r)
   H+ [extracellular space] + L-Proline [extracellular space] ⇌ H+ [cytosol] + L-Proline [cytosol]
   Genes: CAS07885_1 or CAS11987_1

59. Na+/Proline-L symporter (PROt4)
   Sodium [extracellular space] + L-Proline [extracellular space] → Sodium [cytosol] + L-Proline [cytosol]
   Genes: CAS08614_1

60. Putrescine transport in via proton symport, reversible (PTRCt2)
   H+ [extracellular space] + Putrescine [extracellular space] → H+ [cytosol] + Putrescine [cytosol]
   Genes: CAS08129_1

61. Putrescine/ornithine antiporter (PTRCORNt7)
   Ornithine [cytosol] + Putrescine [extracellular space] ⇌ Putrescine [cytosol] + Ornithine [extracellular space]
   Genes: CAS08129_1

62. Ornithine transport via diffusion (ORNt)
   Ornithine [extracellular space] ⇌ Ornithine [cytosol]
   Genes: CAS07969_1

63. L-serine via sodium symport (SERt4)
   Sodium [extracellular space] + L-Serine [extracellular space] → Sodium [cytosol] + L-Serine [cytosol]
   Genes: CAS10930_1

64. SO4t4 2 (SO4t4_2)
   2 Sodium [extracellular space] + Sulfate [extracellular space] → 2 Sodium [cytosol] + Sulfate [cytosol]
   Genes: CAS09980_1

65. Spermidine transport out via proton antiport (SPMDt3)
   Spermidine [cytosol] + H+ [extracellular space] → H+ [cytosol] + Spermidine [extracellular space]
   Genes: CAS08691_1

66. L-threonine  via sodium symport (THRt4)
   Sodium [extracellular space] + L-Threonine [extracellular space] → Sodium [cytosol] + L-Threonine [cytosol]
   Genes: CAS10930_1

67. Urea transport via facilitate diffusion (UREAt)
   Urea [extracellular space] ⇌ Urea [cytosol]
   Genes: CAS11779_1

68. Uridine transport in via proton symport (URIt2)
   H+ [extracellular space] + Uridine [extracellular space] → H+ [cytosol] + Uridine [cytosol]
   Genes: CAS09855_1 or CAS09858_1 or CAS10133_1 or CAS10139_1 or CAS10765_1

69. Xanthosine transport in via proton symport (XTSNt2)
   H+ [extracellular space] + Xanthosine [extracellular space] ⇌ H+ [cytosol] + Xanthosine [cytosol]
   Genes: CAS10139_1

70. Citrate transport via succinate antiport (CITt7)
   Succinate [cytosol] + Citrate [extracellular space] → Citrate [cytosol] + Succinate [extracellular space]
   Genes: CAS08061_1

71. Succinate transport via proton symport (2 H) (SUCCt2_2)
   2 H+ [extracellular space] + Succinate [extracellular space] → 2 H+ [cytosol] + Succinate [cytosol]
   Genes: CAS11318_1

72. Succinate transport via proton symport (SUCCt2r)
   H+ [extracellular space] + Succinate [extracellular space] ⇌ H+ [cytosol] + Succinate [cytosol]
   Genes: CAS11923_1

73. Succintate transport via proton symport (3 H) (SUCCt2_3)
   3 H+ [extracellular space] + Succinate [extracellular space] → 3 H+ [cytosol] + Succinate [cytosol]
   Genes: CAS11998_1 or CAS12012_1

Genes: CAS10474_1, CAS09916_1, CAS09489_1, CAS09490_1, CAS09491_1, CAS10149_1, CAS10150_1, CAS11044_1, CAS11466_1, CAS10412_1, CAS11923_1, CAS07555_1, CAS12087_1, CAS07969_1, CAS11318_1, CAS11998_1, CAS12012_1, CAS12007_1, CAS07824_1, CAS08061_1, CAS07589_1, CAS09858_1, CAS10133_1, CAS10765_1, CAS09855_1, CAS10802_1, CAS11400_1, CAS08445_1, CAS10616_1, CAS08070_1, CAS10744_1, CAS11779_1, CAS08420_1, CAS10990_1, CAS11709_1, CAS07846_1, CAS09850_1, CAS11895_1, CAS11896_1, CAS11897_1, CAS11898_1, CAS11899_1, CAS11529_1, CAS08858_1, CAS08888_1, CAS11937_1, CAS08853_1, CAS07934_1, CAS08176_1, CAS10822_1, CAS11278_1, CAS11076_1, CAS07885_1, CAS11987_1, CAS08614_1, CAS08129_1, CAS10930_1, CAS09980_1, CAS08691_1, CAS10139_1